One subsystem of Path2Models BMID000000140754, a genome-scale metabolic model of Leuconostoc citreum (strain KM20): 1 reaction and 2 genes.
The model assigns no subsystems; reactions are grouped by the KEGG pathway of their KEGG reaction, so a group may be only a fragment of its pathway. Arrows are two-way because the pipeline did not curate directions.

reaction | equation | compartment | EC | gene rule | PMID
L-glutamate:tRNA(Glu) ligase (AMP-forming) | ATP + L-glutamate + tRNA(Glu) <-> diphosphate(3-) + AMP + L-glutamyl-tRNA(Glu) | intracellular | 6.1.1.17, 6.1.1.24 | LCK_00160 or MetaCyc_GHNF_163_MONOMER | -

Genes: LCK_00160, MetaCyc_GHNF_163_MONOMER

Subsystem: Porphyrin and chlorophyll metabolism